Cardiolipin Biosynthesis CL(a-13:0/i-19:0/i-18:0/i-15:0) (SMP0047737, PW048643)

Organism: Homo sapiens
Category: Disease

Description:
Cardiolipin (CL) is an important component of the inner mitochondrial membrane where it constitutes about 20% of the total lipid composition. It is essential for the optimal function of numerous enzymes that are involved in mitochondrial energy metabolism. (Wikipedia) Cardiolipin biosynthesis occurs mainly in the mitochondria, but there also exists an alternative synthesis route for CDP-diacylglycerol that takes place in the endoplasmic reticulum. This second route may supplement this pathway. All membrane-localized enzymes are coloured dark green in the image. First, dihydroxyacetone phosphate (or glycerone phosphate) from glycolysis is used by the cytosolic enzyme glycerol-3-phosphate dehydrogenase [NAD(+)] to synthesize sn-glycerol 3-phosphate. Second, the mitochondrial outer membrane enzyme glycerol-3-phosphate acyltransferase esterifies an acyl-group to the sn-1 position of sn-glycerol 3-phosphate to form 1-acyl-sn-glycerol 3-phosphate (lysophosphatidic acid or LPA). Third, the enzyme 1-acyl-sn-glycerol-3-phosphate acyltransferase converts LPA into phosphatidic acid (PA or 1,2-diacyl-sn-glycerol 3-phosphate) by esterifying an acyl-group to the sn-2 position of the glycerol backbone. PA is then transferred to the inner mitochondrial membrane to continue cardiolipin synthesis. Fourth, magnesium-dependent phosphatidate cytidylyltransferase catalyzes the conversion of PA into CDP-diacylglycerol. Fifth, CDP-diacylglycerol--glycerol-3-phosphate 3-phosphatidyltransferase synthesizes phosphatidylglycerophosphate (PGP). Sixth, phosphatidylglycerophosphatase and protein-tyrosine phosphatase dephosphorylates PGP to form phosphatidylglycerol (PG). Last, cardiolipin synthase catalyzes the synthesis of cardiolipin by transferring a phosphatidyl group from a second CDP-diacylglycerol to PG. It requires a divalent metal cation cofactor. Newly synthesized cardiolipins undergo remodeling, a process carried out by the enzyme tafazzin. A mutated tafazzin gene disrupts this post-synthetic remodeling and causes Barth syndrome (BTHS), an X-linked human disease (PMID: 16973164). BTHS patients seem to lack acyl specificity and consequently, many potential cardiolipin species can exist (PMID: 16226238).

Proteins:
Phosphatidate cytidylyltransferase 2 (CDS2, O95674); Cardiolipin synthase (CRLS1, Q9UJA2); CDP-diacylglycerol--glycerol-3-phosphate 3-phosphatidyltransferase, mitochondrial (PGS1, Q32NB8); Glycerol-3-phosphate acyltransferase 1, mitochondrial (GPAM, Q9HCL2); Glycerol-3-phosphate dehydrogenase [NAD(+)], cytoplasmic (GPD1, P21695); Phosphatidylglycerophosphatase and protein-tyrosine phosphatase 1 (PTPMT1, Q8WUK0); 1-acyl-sn-glycerol-3-phosphate acyltransferase epsilon (AGPAT5, Q9NUQ2)

Metabolites:
Anteisotridecanoyl-CoA; CDP-DG(a-13:0/i-19:0); CDP-DG(i-18:0/i-15:0); CL(a-13:0/i-19:0/i-18:0/i-15:0); Coenzyme A; Cytidine monophosphate; Cytidine triphosphate; Dihydroxyacetone phosphate; Glycerol 3-phosphate; Hydrogen Ion; Isononadecanoyl-CoA; LPA(a-13:0/0:0); NAD; NADH; PA(a-13:0/i-19:0); PG(a-13:0/i-19:0); PGP(a-13:0/i-19:0); Phosphate; Pyrophosphate; Water

Steps:
1. NADH + Dihydroxyacetone phosphate + Hydrogen Ion => NAD + Glycerol 3-phosphate; enzyme: Glycerol-3-phosphate dehydrogenase [NAD(+)], cytoplasmic (GPD1)
2. Anteisotridecanoyl-CoA + Glycerol 3-phosphate => Coenzyme A + LPA(a-13:0/0:0); enzyme: Glycerol-3-phosphate acyltransferase 1, mitochondrial (GPAM)
3. LPA(a-13:0/0:0) + Isononadecanoyl-CoA => Coenzyme A + PA(a-13:0/i-19:0); enzyme: 1-acyl-sn-glycerol-3-phosphate acyltransferase epsilon (AGPAT5)
4. Cytidine triphosphate + PA(a-13:0/i-19:0) => CDP-DG(a-13:0/i-19:0) + Pyrophosphate; enzyme: Phosphatidate cytidylyltransferase 2 (CDS2); EC 2.7.7.41
5. CDP-DG(a-13:0/i-19:0) + Glycerol 3-phosphate => Cytidine monophosphate + PGP(a-13:0/i-19:0); enzyme: CDP-diacylglycerol--glycerol-3-phosphate 3-phosphatidyltransferase, mitochondrial (PGS1); EC 2.7.8.5
6. Water + PGP(a-13:0/i-19:0) => PG(a-13:0/i-19:0) + Phosphate; enzyme: Phosphatidylglycerophosphatase and protein-tyrosine phosphatase 1 (PTPMT1)
7. PG(a-13:0/i-19:0) + CDP-DG(i-18:0/i-15:0) => Cytidine monophosphate + CL(a-13:0/i-19:0/i-18:0/i-15:0); enzyme: Cardiolipin synthase (CRLS1)

Linked pathways:
Glycolysis via Dihydroxyacetone phosphate

References:
PMID 16678169, PMID 21173190, PMID 22409430, PMID 18238778, PMID 16460752, PMID 24549054, PMID 7772607, PMID 14702039, PMID 17974005